One subsystem of Mada106 (Talon-Jost/SynCom), a genome-scale metabolic model of an organism or community that the file does not name: 4 reactions and 2 genes.

- 2-Oxoglutarate + L-Tryptophan <-> L-Glutamate + Indolepyruvate in the cytosol. L-Tryptophan:2-oxoglutarate aminotransferase (EC 2.6.1.1, 2.6.1.57, 2.6.1.27), encoded by gnl_DSMZ_unitig_0_quiver_consensus_525012_523801. KEGG R00684; MetaNetX MNXR104947.
- 2-Oxoglutarate + 5-Hydroxy-L-tryptophan <-> L-Glutamate + 5-Hydroxyindolepyruvate in the cytosol. 5-Hydroxy-L-tryptophan:2-oxoglutarate aminotransferase (EC 2.6.1.1, 2.6.1.57, 2.6.1.27), encoded by gnl_DSMZ_unitig_0_quiver_consensus_525012_523801. MetaNetX MNXR107675.
- O2 + L-Tyrosine + Tetrahydrobiopterin -> H2O + Dihydrobiopterin + L-Dopa in the cytosol. L-Tyrosine,tetrahydrobiopterin:oxygen oxidoreductase (3-hydroxylating) (EC 1.14.16.2), encoded by gnl_DSMZ_unitig_0_quiver_consensus_2694053_2693163. MetaNetX MNXR107188.
- O2 + L-Tyrosine + Tetrahydrobiopterin -> L-Dopa + 4a-Hydroxytetrahydrobiopterin in the cytosol. L-tyrosine,tetrahydrobiopterin:oxygen oxidoreductase(3-hydroxylating) (EC 1.14.16.2), encoded by gnl_DSMZ_unitig_0_quiver_consensus_2694053_2693163. MetaNetX MNXR110900.

Genes: gnl_DSMZ_unitig_0_quiver_consensus_525012_523801, gnl_DSMZ_unitig_0_quiver_consensus_2694053_2693163

Subsystem: (S)-reticuline biosynthesis I